Pantothenate and CoA Metabolism in Mycobacterium tuberculosis H37Rv
Subsystem of Galagan2015 (erolkavvas/iEK1011_materials), a genome-scale metabolic model of Mycobacterium tuberculosis H37Rv. It holds 9 reactions and 9 genes.

1. 3-methyl-2-oxobutanoate hydroxymethyltransferase
   METTHF + OMVAL -> THF + AKP  (cytoplasm)
   Genes: panB [Rv2225]

2. 2-dehydropantoate 2-reductase
   NADPH + AKP -> NADP + PANT  (cytoplasm)
   Genes: Rv2573

3. pantoate-beta-alanine ligase, panC
   ATP + bALA + PANT -> PNTO + PPi + AMP  (cytoplasm)
   Genes: panC [Rv3602c]

4. pantothenate kinase
   ATP + PNTO -> 4PPNTO + ADP  (cytoplasm)
   Genes: coaA [Rv1092c]

5. phosphopantothenate?cysteine ligase, coaB  (bifunctional protein)
   CTP + CYS + 4PPNTO -> CMP + 4PPNCYS + PPi  (cytoplasm)
   Genes: dfp [Rv1391]

6. phosphopantothenoylcysteine decarboxylase, coaB  (bifunctional protein)
   4PPNCYS -> CO2 + 4PPNTE  (cytoplasm)
   Genes: dfp [Rv1391]

7. pantetheine-phosphate adenylyltransferase
   ATP + 4PPNTE -> DPCOA + PPi  (cytoplasm)
   Genes: kdtB [Rv2965c]

8. dephospho-CoA kinase
   DPCOA + ATP -> COA + ADP  (cytoplasm)
   Genes: coaE [Rv1631]

9. holo-[acyl-carrier-protein] synthase acpS OR 'hypothetical' withy 4'-phosphopantetheinyl transferase region, pptA - artificial reaction
   COA -> ACP  (cytoplasm)
   Genes: acpS [Rv2523c] or pptT [Rv2794c]

Genes: panB, Rv2573, panC, coaA, dfp, kdtB, coaE, acpS, pptT